Fatty Acid Degradation in an organism or community that the file does not name
Subsystem of SRR9222513.asm1 (Gibbons-Lab/2021_microbiome_course_data), a genome-scale metabolic model of an organism or community that the file does not name. It holds 3 reactions and 6 genes.
The model file names no subsystems; reactions are grouped by the subsystem or pathway that their identifiers have in BiGG, VMH, KEGG or MetaCyc, so a group may be only a fragment of its pathway.

reaction | equation | compartment | EC | gene rule | PMID
ACOAD3: Acyl-CoA dehydrogenase (octanoyl-CoA) | NAD+ + Octanoyl-CoA (n-C8:0CoA) <=> H+ + NADH + Trans-Oct-2-enoyl-CoA | cytosol | 1.3.99.3 | - | -
FACOAL140: Fatty acid  CoA ligase  tetradecanoate | ATP + CoA + Tetradecanoate (n-C14:0) => AMP + Diphosphate + Tetradecanoyl-CoA (n-C14:0CoA) | cytosol | - | k141_126_94 or k141_148_3 or k141_148_4 or k141_14_5 or k141_14_83 or k141_246_25 | -
HBRCH: R hydroxy acyl CoA thioesterase  C40 | (R)-3-Hydroxybutyryl-CoA + H2O => (R)-3-Hydroxybutanoate + CoA + H+ | cytosol | - | - | -

Genes: k141_126_94, k141_148_3, k141_148_4, k141_14_5, k141_14_83, k141_246_25